Reactions with no subsystem in an organism or community that the file does not name (part 1 of 6)
Subsystem of model_updatedBiggDatabase (BioSystemsUM/bit-analysis), a genome-scale metabolic model of an organism or community that the file does not name. It holds 927 reactions and 331 genes.

1. anhm4p c+h2o c→ala D c+anhm3p c
   anhm4p c 1,6-anhydrous-N-Acetylmuramyl-tetrapeptide + h2o c H2O H2O => anhm3p c 1,6-anhydrous-N-Acetylmuramyl-tripeptide + ala D c D-Alanine  (cytosol)

2. ala L c⇌ala D c, EC 5.1.1.1
   ala L c L-Alanine <=> ala D c D-Alanine  (cytosol)
   Genes: WP_004083685

3. ser L m+thf m⇌gly m+h2o m+mlthf m, EC 2.1.2.1
   ser L m L-Serine + thf m 5,6,7,8-Tetrahydrofolate <=> gly m Glycine + mlthf m 5,10-Methylenetetrahydrofolate + h2o m H2O H2O  (mitochondria)
   Genes: WP_012382502

4. gly m+nad m+thf m→co2 m+mlthf m+nadh m+nh4 m, EC 1.8.1.4, 1.4.4.2, 2.1.2.10
   gly m Glycine + thf m 5,6,7,8-Tetrahydrofolate + nad m Nicotinamide adenine dinucleotide => mlthf m 5,10-Methylenetetrahydrofolate + nh4 m Ammonium + co2 m CO2 CO2 + nadh m Nicotinamide adenine dinucleotide - reduced  (mitochondria)

5. h m+nadh m+o2 m+2ommbl m→h2o m+nad m+2omhmbl m
   2ommbl m 2-Octaprenyl-3-methyl-6-methoxy- 1,4-benzoquinol + o2 m O2 O2 + h m H+ + nadh m Nicotinamide adenine dinucleotide - reduced => h2o m H2O H2O + nad m Nicotinamide adenine dinucleotide + 2omhmbl m 2-Octaprenyl-3-methyl-5-hydroxy-6-methoxy-1,4-benzoquinol  (mitochondria)

6. 4mop m+coa m+nad m⇌co2 m+nadh m+ivcoa m, EC 1.2.1.25
   4mop m 4-Methyl-2-oxopentanoate + coa m Coenzyme A + nad m Nicotinamide adenine dinucleotide <=> ivcoa m Isovaleryl-CoA + co2 m CO2 CO2 + nadh m Nicotinamide adenine dinucleotide - reduced  (mitochondria)

7. 3mop m+coa m+nad m⇌co2 m+nadh m+2mbcoa m, EC 1.2.1.25
   coa m Coenzyme A + nad m Nicotinamide adenine dinucleotide + 3mop m (S)-3-Methyl-2-oxopentanoate <=> 2mbcoa m 2-Methylbutanoyl-CoA + co2 m CO2 CO2 + nadh m Nicotinamide adenine dinucleotide - reduced  (mitochondria)

8. h m+nadh m+o2 m+2oph m→h2o m+nad m+2ohph m
   o2 m O2 O2 + 2oph m 2-Octaprenylphenol + h m H+ + nadh m Nicotinamide adenine dinucleotide - reduced => 2ohph m 2-Octaprenyl-6-hydroxyphenol + h2o m H2O H2O + nad m Nicotinamide adenine dinucleotide  (mitochondria)

9. coa m+nad m+pyr m→accoa m+co2 m+nadh m, EC 1.2.4.1, 1.2.1.51, 1.8.1.4, 2.3.1.12
   pyr m Pyruvate + coa m Coenzyme A + nad m Nicotinamide adenine dinucleotide => accoa m Acetyl-CoA + co2 m CO2 CO2 + nadh m Nicotinamide adenine dinucleotide - reduced  (mitochondria)

10. 3mob m+coa m+nad m⇌co2 m+nadh m+ibcoa m, EC 1.2.1.25
   coa m Coenzyme A + 3mob m 3-Methyl-2-oxobutanoate + nad m Nicotinamide adenine dinucleotide <=> co2 m CO2 CO2 + nadh m Nicotinamide adenine dinucleotide - reduced + ibcoa m Isobutyryl-CoA  (mitochondria)

11. akg m+coa m+nad m→co2 m+nadh m+succoa m, EC 2.3.1.61, 1.2.4.2, 1.2.1.52, 1.8.1.4
   coa m Coenzyme A + nad m Nicotinamide adenine dinucleotide + akg m 2-Oxoglutarate => succoa m Succinyl-CoA + co2 m CO2 CO2 + nadh m Nicotinamide adenine dinucleotide - reduced  (mitochondria)
   Genes: WP_004088818

12. coa m+gtp m+succ m⇌gdp m+pi m+succoa m, EC 6.2.1.4
   succ m Succinate + coa m Coenzyme A + gtp m GTP C10H12N5O14P3 <=> succoa m Succinyl-CoA + pi m Phosphate + gdp m GDP C10H12N5O11P2  (mitochondria)
   Genes: WP_011098059 and WP_004087631

13. atp m+coa m+succ m⇌adp m+pi m+succoa m, EC 6.2.1.5
   succ m Succinate + coa m Coenzyme A + atp m ATP C10H12N5O13P3 <=> succoa m Succinyl-CoA + adp m ADP C10H12N5O10P2 + pi m Phosphate  (mitochondria)
   Genes: WP_011098059 and WP_004087631

14. h2o c+lys L c+o2 c→h2o2 c+nh4 c+6a2ohxnt c
   lys L c L-Lysine + h2o c H2O H2O + o2 c O2 O2 => h2o2 c Hydrogen peroxide + 6a2ohxnt c 6-Amino-2-oxohexanoate + nh4 c Ammonium  (cytosol)

15. 6a2ohxnt c→h2o c+1pipdn2c c
   6a2ohxnt c 6-Amino-2-oxohexanoate => 1pipdn2c c Delta1-Piperideine-2-carboxylate + h2o c H2O H2O  (cytosol)

16. h c+nadh c+1pipdn2c c→nad c+Lpipecol c
   h c H+ + nadh c Nicotinamide adenine dinucleotide - reduced + 1pipdn2c c Delta1-Piperideine-2-carboxylate => Lpipecol c L-pipecolic acid; piperidine-2-carboxylic acid + nad c Nicotinamide adenine dinucleotide  (cytosol)

17. nad c+r3mmal c→h c+nadh c+2m3osuc c
   r3mmal c D-erythro-3-Methylmalate + nad c Nicotinamide adenine dinucleotide => h c H+ + nadh c Nicotinamide adenine dinucleotide - reduced + 2m3osuc c 2-methyl-3-oxosuccinate  (cytosol)
   Genes: WP_004090276 or WP_004087531

18. 3.0h c+malcoa c+2.0nadph c+octa c→co2 c+coa c+dca c+h2o c+2.0nadp c, EC 2.3.1.85
   octa c Octanoate (n-C8:0) + 3 h c H+ + 2 nadph c Nicotinamide adenine dinucleotide phosphate - reduced + malcoa c Malonyl CoA C24H33N7O19P3S => co2 c CO2 CO2 + 2 nadp c Nicotinamide adenine dinucleotide phosphate + dca c Decanoate (n-C10:0) + h2o c H2O H2O + coa c Coenzyme A  (cytosol)

19. 3mop c+coa c+nad c→co2 c+nadh c+2mbcoa c, EC 1.2.1.25
   nad c Nicotinamide adenine dinucleotide + 3mop c (S)-3-Methyl-2-oxopentanoate + coa c Coenzyme A => 2mbcoa c 2-Methylbutanoyl-CoA + nadh c Nicotinamide adenine dinucleotide - reduced + co2 c CO2 CO2  (cytosol)

20. coa c+2mbdhl c⇌2mbcoa c+dhlam c
   2mbdhl c S-(2-Methylbutanoyl)-dihydrolipoamide + coa c Coenzyme A <=> 2mbcoa c 2-Methylbutanoyl-CoA + dhlam_c_Dihydrolipoamide C8H17NOS2  (cytosol)
   Genes: WP_004085459

21. coa c+adhlam c⇌accoa c+dhlam c, EC 2.3.1.12, 2.3.1.168
   adhlam c S-Acetyldihydrolipoamide + coa c Coenzyme A <=> accoa c Acetyl-CoA + dhlam_c_Dihydrolipoamide C8H17NOS2  (cytosol)
   Genes: WP_004085459

22. accoa c+gam1p c→acgam1p c+coa c+h c, EC 2.3.1.4, 2.3.1.157
   accoa c Acetyl-CoA + gam1p c D-Glucosamine 1-phosphate => h c H+ + acgam1p c N-Acetyl-D-glucosamine 1-phosphate + coa c Coenzyme A  (cytosol)
   Genes: WP_004087579

23. acgam1p c+h c+utp c→ppi c+uacgam c, EC 2.7.7.23
   utp c UTP C9H11N2O15P3 + h c H+ + acgam1p c N-Acetyl-D-glucosamine 1-phosphate => uacgam c UDP-N-acetyl-D-glucosamine + ppi c Diphosphate  (cytosol)
   Genes: WP_004087579

24. h2o c+ppi c→h c+2.0pi c, EC 3.6.1.1
   ppi c Diphosphate + h2o c H2O H2O => 2 pi c Phosphate + h c H+  (cytosol)
   Genes: WP_118853430 or WP_012382761 or WP_004088687

25. but2eACP c+h c+nadh c→butACP c+nad c
   h c H+ + nadh c Nicotinamide adenine dinucleotide - reduced + but2eACP c But-2-enoyl-[acyl-carrier protein] => nad c Nicotinamide adenine dinucleotide + butACP c Butyryl-ACP (n-C4:0ACP)  (cytosol)
   Genes: WP_004572945

26. butACP c+h c+malACP c→3ohexACP c+ACP c+co2 c, EC 2.3.1.86
   h c H+ + malACP c Malonyl-[acyl-carrier protein] + butACP c Butyryl-ACP (n-C4:0ACP) => 3ohexACP c 3-Oxohexanoyl-[acyl-carrier protein] + co2 c CO2 CO2 + ACP c Acyl carrier protein  (cytosol)
   Genes: WP_004089596 or WP_011097568 or WP_004088333

27. 3ohexACP c+h c+nadph c⇌3hhexACP c+nadp c, EC 1.1.1.100, 2.3.1.86, 2.3.1.85
   3ohexACP c 3-Oxohexanoyl-[acyl-carrier protein] + h c H+ + nadph c Nicotinamide adenine dinucleotide phosphate - reduced <=> nadp c Nicotinamide adenine dinucleotide phosphate + 3hhexACP c (R)-3-Hydroxyhexanoyl-[acyl-carrier protein]  (cytosol)
   Genes: WP_011097886 or WP_004089947 or WP_004090592 or WP_004572945 or WP_004087912 or WP_004572794

28. 3hhexACP c→h2o c+thex2eACP c, EC 2.3.1.86, 2.3.1.85, 4.2.1.59, 4.2.1.58
   3hhexACP c (R)-3-Hydroxyhexanoyl-[acyl-carrier protein] => h2o c H2O H2O + thex2eACP c Trans-Hex-2-enoyl-[acyl-carrier protein]  (cytosol)
   Genes: WP_004090967

29. h c+nadph c+thex2eACP c→hexACP c+nadp c, EC 2.3.1.86
   h c H+ + nadph c Nicotinamide adenine dinucleotide phosphate - reduced + thex2eACP c Trans-Hex-2-enoyl-[acyl-carrier protein] => nadp c Nicotinamide adenine dinucleotide phosphate + hexACP c Hexanoyl-ACP (n-C6:0ACP)  (cytosol)
   Genes: WP_004572945

30. h c+hexACP c+malACP c→3ooctACP c+ACP c+co2 c, EC 2.3.1.86
   h c H+ + malACP c Malonyl-[acyl-carrier protein] + hexACP c Hexanoyl-ACP (n-C6:0ACP) => co2 c CO2 CO2 + ACP c Acyl carrier protein + 3ooctACP c 3-Oxooctanoyl-[acyl-carrier protein]  (cytosol)
   Genes: WP_004089596 or WP_011097568 or WP_004088333

31. 3ooctACP c+h c+nadph c⇌3hoctACP c+nadp c, EC 1.1.1.100, 2.3.1.86, 2.3.1.85
   h c H+ + nadph c Nicotinamide adenine dinucleotide phosphate - reduced + 3ooctACP c 3-Oxooctanoyl-[acyl-carrier protein] <=> 3hoctACP c (R)-3-Hydroxyoctanoyl-[acyl-carrier protein] + nadp c Nicotinamide adenine dinucleotide phosphate  (cytosol)
   Genes: WP_011097886 or WP_004089947 or WP_004090592 or WP_004572945 or WP_004087912 or WP_004572794

32. 3hoctACP c→h2o c+toct2eACP c, EC 2.3.1.86, 2.3.1.85, 4.2.1.59, 4.2.1.58, 4.2.1.61
   3hoctACP c (R)-3-Hydroxyoctanoyl-[acyl-carrier protein] => toct2eACP c Trans-Oct-2-enoyl-[acyl-carrier protein] + h2o c H2O H2O  (cytosol)
   Genes: WP_004090967

33. h c+nadh c+toct2eACP c→nad c+ocACP c
   h c H+ + nadh c Nicotinamide adenine dinucleotide - reduced + toct2eACP c Trans-Oct-2-enoyl-[acyl-carrier protein] => ocACP c Octanoyl-ACP (n-C8:0ACP) + nad c Nicotinamide adenine dinucleotide  (cytosol)
   Genes: WP_004572945

34. aact c+h c+nadh c⇌appl c+nad c, EC 2.3.1.37, 1.1.1.75
   h c H+ + nadh c Nicotinamide adenine dinucleotide - reduced + aact c Aminoacetone <=> nad c Nicotinamide adenine dinucleotide + appl c 1-Aminopropan-2-ol  (cytosol)

35. nad c+2dglcn c→h c+nadh c+3ddgc c, EC 1.1.1.125
   2dglcn c 2-Deoxy-D-gluconate + nad c Nicotinamide adenine dinucleotide => h c H+ + nadh c Nicotinamide adenine dinucleotide - reduced + 3ddgc c 3-Dehydro-2-deoxy-D-gluconate  (cytosol)
   Genes: WP_004089947 or WP_004090592 or WP_004572945 or WP_004087912

36. h c+nadh c+2.0aqcobal c→2.0h2o c+nad c+2.0cbl2 c, EC 1.16.1.3
   h c H+ + nadh c Nicotinamide adenine dinucleotide - reduced + 2 aqcobal c Aquacob(III)alamin => nad c Nicotinamide adenine dinucleotide + 2 cbl2 c Cob II alamin C62H88CoN13O14P + 2 h2o c H2O H2O  (cytosol)

37. nadh c+2.0cbl2 c⇌2.0cbl1 c+h c+nad c
   nadh c Nicotinamide adenine dinucleotide - reduced + 2 cbl2 c Cob II alamin C62H88CoN13O14P <=> h c H+ + 2 cbl1 c Cob(I)alamin + nad c Nicotinamide adenine dinucleotide  (cytosol)

38. atp c+cbl1 c+h c⇌adocbl c+pppi c, EC 2.5.1.17
   h c H+ + cbl1 c Cob(I)alamin + atp c ATP C10H12N5O13P3 <=> adocbl c Adenosylcobalamin + pppi c Inorganic triphosphate  (cytosol)

39. atp c+ppi c⇌adp c+pppi c
   ppi c Diphosphate + atp c ATP C10H12N5O13P3 <=> adp c ADP C10H12N5O10P2 + pppi c Inorganic triphosphate  (cytosol)
   Genes: WP_011098052

40. amp c+pppi c⇌adp c+ppi c, EC 2.7.4.3
   amp c AMP C10H12N5O7P + pppi c Inorganic triphosphate <=> adp c ADP C10H12N5O10P2 + ppi c Diphosphate  (cytosol)
   Genes: WP_004089324

41. atp c+coa c+oxa c⇌amp c+oxalcoa c+ppi c, EC 6.2.1.8
   oxa c Oxalate + atp c ATP C10H12N5O13P3 + coa c Coenzyme A <=> amp c AMP C10H12N5O7P + ppi c Diphosphate + oxalcoa c Oxalyl-CoA  (cytosol)

42. h c+oxalcoa c→co2 c+forcoa c, EC 4.1.1.8
   h c H+ + oxalcoa c Oxalyl-CoA => co2 c CO2 CO2 + forcoa c Formyl-CoA(4-)  (cytosol)
   Genes: WP_011097867

43. atp c+coa c+for c⇌amp c+forcoa c+ppi c
   for c Formate + atp c ATP C10H12N5O13P3 + coa c Coenzyme A <=> amp c AMP C10H12N5O7P + ppi c Diphosphate + forcoa c Formyl-CoA(4-)  (cytosol)

44. forcoa c+h2o c→coa c+for c+h c, EC 3.1.2.10
   forcoa c Formyl-CoA(4-) + h2o c H2O H2O => for c Formate + h c H+ + coa c Coenzyme A  (cytosol)
   Genes: WP_004089087

45. atp c+coa c+ppa c→amp c+ppcoa c+ppi c, EC 6.2.1.17
   ppa c Propionate (n-C3:0) + atp c ATP C10H12N5O13P3 + coa c Coenzyme A => amp c AMP C10H12N5O7P + ppi c Diphosphate + ppcoa c Propanoyl-CoA  (cytosol)
   Genes: WP_004090576 or WP_004087830

46. h2o c+oaa c+ppcoa c→2mcit c+coa c+h c, EC 2.3.3.5
   oaa c Oxaloacetate + ppcoa c Propanoyl-CoA + h2o c H2O H2O => h c H+ + 2mcit c 2-Methylcitrate + coa c Coenzyme A  (cytosol)
   Genes: WP_004087963

47. atp c+8.0coa c+7.0fad c+7.0h2o c+hdca c+7.0nad c→8.0accoa c+amp c+7.0fadh2 c+7.0h c+7.0nadh c+ppi c
   7 fad c Flavin adenine dinucleotide oxidized + hdca c Hexadecanoate (n-C16:0) + 7 nad c Nicotinamide adenine dinucleotide + atp c ATP C10H12N5O13P3 + 7 h2o c H2O H2O + 8 coa c Coenzyme A => amp c AMP C10H12N5O7P + 8 accoa c Acetyl-CoA + 7 h c H+ + 7 nadh c Nicotinamide adenine dinucleotide - reduced + ppi c Diphosphate + 7 fadh2 c Flavin adenine dinucleotide reduced  (cytosol)

48. accoa c+gam6p c⇌acgam6p c+coa c+h c, EC 2.3.1.4
   accoa c Acetyl-CoA + gam6p c D-Glucosamine 6-phosphate <=> h c H+ + acgam6p c N-Acetyl-D-glucosamine 6-phosphate + coa c Coenzyme A  (cytosol)

49. acgam6p c+h2o c→ac c+gam6p c, EC 3.5.1.25
   h2o c H2O H2O + acgam6p c N-Acetyl-D-glucosamine 6-phosphate => ac c Acetate + gam6p c D-Glucosamine 6-phosphate  (cytosol)
   Genes: WP_011097539

50. ac c+atp c+coa c→accoa c+amp c+ppi c, EC 6.2.1.1
   ac c Acetate + atp c ATP C10H12N5O13P3 + coa c Coenzyme A => amp c AMP C10H12N5O7P + accoa c Acetyl-CoA + ppi c Diphosphate  (cytosol)
   Genes: WP_004090576 or WP_004087830

51. accoa c+h2o c+oaa c→cit c+coa c+h c, EC 2.3.3.3, 2.3.3.1, 2.3.3.16
   accoa c Acetyl-CoA + oaa c Oxaloacetate + h2o c H2O H2O => h c H+ + cit c Citrate + coa c Coenzyme A  (cytosol)
   Genes: WP_004087963

52. cit c⇌acon C c+h2o c, EC 4.2.1.3
   cit c Citrate <=> acon C c Cis-Aconitate + h2o c H2O H2O  (cytosol)
   Genes: WP_004090323 or WP_014607527

53. acon C c+h2o c⇌icit c, EC 4.2.1.3
   acon C c Cis-Aconitate + h2o c H2O H2O <=> icit c Isocitrate  (cytosol)
   Genes: WP_004090323 or WP_014607527

54. icit c+nadp c⇌akg c+co2 c+nadph c, EC 1.1.1.42
   icit c Isocitrate + nadp c Nicotinamide adenine dinucleotide phosphate <=> akg c 2-Oxoglutarate + nadph c Nicotinamide adenine dinucleotide phosphate - reduced + co2 c CO2 CO2  (cytosol)
   Genes: WP_004090374

55. akg c+orn c⇌glu L c+glu5sa c, EC 2.6.1.13
   akg c 2-Oxoglutarate + orn c Ornithine <=> glu L c L-Glutamate + glu5sa c L-Glutamate 5-semialdehyde  (cytosol)
   Genes: WP_172632645 or WP_004084369

56. glu5sa c→1pyr5c c+h c+h2o c
   glu5sa c L-Glutamate 5-semialdehyde => h c H+ + 1pyr5c c 1-Pyrroline-5-carboxylate + h2o c H2O H2O  (cytosol)

57. 1pyr5c c+2.0h c+nadph c→nadp c+pro L c, EC 1.5.1.2
   2 h c H+ + nadph c Nicotinamide adenine dinucleotide phosphate - reduced + 1pyr5c c 1-Pyrroline-5-carboxylate => pro L c L-Proline + nadp c Nicotinamide adenine dinucleotide phosphate  (cytosol)
   Genes: WP_011097910

58. dhf c+h c+nadph c⇌nadp c+thf c, EC 1.5.1.3
   h c H+ + nadph c Nicotinamide adenine dinucleotide phosphate - reduced + dhf c 7,8-Dihydrofolate <=> nadp c Nicotinamide adenine dinucleotide phosphate + thf c 5,6,7,8-Tetrahydrofolate  (cytosol)
   Genes: WP_004091032

59. h c+nadph c+ddcpdp c⇌nadp c+doldp12 c
   h c H+ + nadph c Nicotinamide adenine dinucleotide phosphate - reduced + ddcpdp c Dodecaprenyldiphosphate <=> nadp c Nicotinamide adenine dinucleotide phosphate + doldp12 c Dolichol(12subunits)diphosphate  (cytosol)

60. h2o c+doldp12 c→h c+pi c+dolp12 c
   doldp12 c Dolichol(12subunits)diphosphate + h2o c H2O H2O => pi c Phosphate + h c H+ + dolp12 c Dolichol(12subunits)phosphate  (cytosol)

61. h c+nadh c+t3c9palmeACP c→hdeACP c+nad c, EC 1.3.1.9
   h c H+ + nadh c Nicotinamide adenine dinucleotide - reduced + t3c9palmeACP c Trans-3-cis-9-palmitoleoyl-[acyl-carrier protein] => hdeACP c Cis-hexadec-9-enoyl-[acyl-carrier protein] (n-C16:1) + nad c Nicotinamide adenine dinucleotide  (cytosol)
   Genes: WP_004572945

62. h c+hdeACP c+malACP c→3ocvac11eACP c+ACP c+co2 c, EC 2.3.1.179
   hdeACP c Cis-hexadec-9-enoyl-[acyl-carrier protein] (n-C16:1) + h c H+ + malACP c Malonyl-[acyl-carrier protein] => co2 c CO2 CO2 + ACP c Acyl carrier protein + 3ocvac11eACP c 3-oxo-cis-vacc-11-enoyl-[acyl-carrier protein]  (cytosol)
   Genes: WP_004089596 or WP_011097568 or WP_004088333

63. 3ocvac11eACP c+h c+nadph c→3hcvac11eACP c+nadp c, EC 1.1.1.100
   h c H+ + nadph c Nicotinamide adenine dinucleotide phosphate - reduced + 3ocvac11eACP c 3-oxo-cis-vacc-11-enoyl-[acyl-carrier protein] => 3hcvac11eACP c (R)-3-hydroxy-cis-vacc-11-enoyl-[acyl-carrier protein] + nadp c Nicotinamide adenine dinucleotide phosphate  (cytosol)
   Genes: WP_011097886 or WP_004089947 or WP_004090592 or WP_004572945 or WP_004087912 or WP_004572794

64. 3hcvac11eACP c→h2o c+t3c11vaceACP c, EC 4.2.1.61
   3hcvac11eACP c (R)-3-hydroxy-cis-vacc-11-enoyl-[acyl-carrier protein] => t3c11vaceACP c Trans-3-cis-11-vacceoyl-[acyl-carrier protein] + h2o c H2O H2O  (cytosol)
   Genes: WP_004090967

65. h c+nadph c+t3c11vaceACP c→nadp c+octeACP c, EC 1.3.1.10
   h c H+ + nadph c Nicotinamide adenine dinucleotide phosphate - reduced + t3c11vaceACP c Trans-3-cis-11-vacceoyl-[acyl-carrier protein] => nadp c Nicotinamide adenine dinucleotide phosphate + octeACP c Cis-octadec-11-enoyl-[acyl-carrier protein] (n-C18:1)  (cytosol)
   Genes: WP_004572945

66. glyc3p c+nadp c⇌dhap c+h c+nadph c, EC 1.1.1.94
   nadp c Nicotinamide adenine dinucleotide phosphate + glyc3p c Glycerol 3-phosphate <=> h c H+ + nadph c Nicotinamide adenine dinucleotide phosphate - reduced + dhap c Dihydroxyacetone phosphate  (cytosol)
   Genes: WP_004090550

67. fad c+glyc3p c←dhap c+fadh2 c, EC 1.1.99.5, 1.1.5.3
   fadh2 c Flavin adenine dinucleotide reduced + dhap c Dihydroxyacetone phosphate => fad c Flavin adenine dinucleotide oxidized + glyc3p c Glycerol 3-phosphate  (cytosol)
   Genes: WP_004572951

68. atp c+8.0coa c+6.0fad c+7.0h2o c+hdcea c+7.0nad c→8.0accoa c+amp c+6.0fadh2 c+7.0h c+7.0nadh c+ppi c
   6 fad c Flavin adenine dinucleotide oxidized + 7 nad c Nicotinamide adenine dinucleotide + hdcea c Hexadecenoate (n-C16:1) + atp c ATP C10H12N5O13P3 + 7 h2o c H2O H2O + 8 coa c Coenzyme A => amp c AMP C10H12N5O7P + 8 accoa c Acetyl-CoA + 7 h c H+ + 7 nadh c Nicotinamide adenine dinucleotide - reduced + ppi c Diphosphate + 6 fadh2 c Flavin adenine dinucleotide reduced  (cytosol)

69. accoa c+h2o c+pyr c→coa c+h c+citm c
   accoa c Acetyl-CoA + pyr c Pyruvate + h2o c H2O H2O => h c H+ + citm c Citramalate + coa c Coenzyme A  (cytosol)
   Genes: WP_004087436

70. citm c⇌h2o c+citac c
   citm c Citramalate <=> citac c Citraconate + h2o c H2O H2O  (cytosol)

71. h2o c+citac c⇌r3mmal c, EC 4.2.1.35
   citac c Citraconate + h2o c H2O H2O <=> r3mmal c D-erythro-3-Methylmalate  (cytosol)

72. atp c+coa c+ocdcea c⇌amp c+odecoa c+ppi c
   ocdcea c Octadecenoate (n-C18:1) + atp c ATP C10H12N5O13P3 + coa c Coenzyme A <=> amp c AMP C10H12N5O7P + ppi c Diphosphate + odecoa c Octadecenoyl-CoA (n-C18:1CoA)  (cytosol)
   Genes: WP_004089087

73. atp c+h c+2.0lys L c+2.0o2 c+odecoa c+thr L c+salc c+bhb c→adp c+co2 c+coa c+5.0h2o c+pi c+mcbts c
   thr L c L-Threonine + h c H+ + 2 lys L c L-Lysine + salc c Salicylate + atp c ATP C10H12N5O13P3 + 2 o2 c O2 O2 + odecoa c Octadecenoyl-CoA (n-C18:1CoA) + bhb c (R)-3-Hydroxybutanoate => pi c Phosphate + adp c ADP C10H12N5O10P2 + mcbts c Mycobactin S + co2 c CO2 CO2 + 5 h2o c H2O H2O + coa c Coenzyme A  (cytosol)

74. coa c+h c+2mpdhl c⇌dhlam c+ibcoa c
   h c H+ + 2mpdhl c S-(2-Methylpropanoyl)-dihydrolipoamide + coa c Coenzyme A <=> dhlam_c_Dihydrolipoamide C8H17NOS2 + ibcoa c Isobutyryl-CoA  (cytosol)
   Genes: WP_004085459

75. nad c+dhlam c→h c+nadh c+lpam c, EC 1.8.1.4
   dhlam_c_Dihydrolipoamide C8H17NOS2 + nad c Nicotinamide adenine dinucleotide => h c H+ + nadh c Nicotinamide adenine dinucleotide - reduced + lpam_c_Lipoamide C8H15NOS2  (cytosol)
   Genes: WP_004572888

76. gthox c+h c+nadph c→2.0gthrd c+nadp c, EC 1.8.1.7
   h c H+ + nadph c Nicotinamide adenine dinucleotide phosphate - reduced + gthox c Oxidized glutathione => nadp c Nicotinamide adenine dinucleotide phosphate + 2 gthrd c Reduced glutathione  (cytosol)
   Genes: WP_004572888

77. 2.0gthrd c+h2o2 c→gthox c+2.0h2o c, EC 1.11.1.9
   h2o2 c Hydrogen peroxide + 2 gthrd c Reduced glutathione => gthox c Oxidized glutathione + 2 h2o c H2O H2O  (cytosol)
   Genes: WP_011097823 or WP_004091017

78. gthox c+trdrd c⇌2.0gthrd c+trdox c
   gthox c Oxidized glutathione + trdrd c Reduced thioredoxin <=> trdox c Oxidized thioredoxin + 2 gthrd c Reduced glutathione  (cytosol)
   Genes: WP_004087331

79. ala L c+gthrd c→cgly c+gluala c, EC 2.3.2.2
   ala L c L-Alanine + gthrd c Reduced glutathione => cgly c Cys Gly C5H10N2O3S + gluala c 5 L Glutamyl L alanine C8H13N2O5  (cytosol)

80. gluala c→ala L c+5oxpro c
   gluala c 5 L Glutamyl L alanine C8H13N2O5 => ala L c L-Alanine + 5oxpro c 5-Oxoproline  (cytosol)

81. ala L c+pimACP c→8aonn c+ACP c+co2 c, EC 2.3.1.47
   pimACP c Pimeloyl-[acyl-carrier protein] + ala L c L-Alanine => 8aonn c 8-Amino-7-oxononanoate + co2 c CO2 CO2 + ACP c Acyl carrier protein  (cytosol)
   Genes: WP_011098299

82. 8aonn c+amet c⇌amob c+dann c, EC 2.6.1.62
   8aonn c 8-Amino-7-oxononanoate + amet c S-Adenosyl-L-methionine <=> dann c 7,8-Diaminononanoate + amob c S-Adenosyl-4-methylthio-2-oxobutanoate  (cytosol)
   Genes: WP_004084369

83. ala L c+h c+pmcoa c⇌8aonn c+co2 c+coa c, EC 2.3.1.47
   pmcoa c Pimeloyl-CoA + h c H+ + ala L c L-Alanine <=> 8aonn c 8-Amino-7-oxononanoate + co2 c CO2 CO2 + coa c Coenzyme A  (cytosol)
   Genes: WP_011098299

84. atp c+coa c+3.0h c+cchol c→adp c+pi c+cholc8coa c
   cchol c 26-Carboxycholest-4-en-3-one + 3 h c H+ + atp c ATP C10H12N5O13P3 + coa c Coenzyme A => pi c Phosphate + adp c ADP C10H12N5O10P2 + cholc8coa c CoA-cholest-4-en-3-one C8 side chain  (cytosol)
   Genes: WP_004090576 or WP_004087830

85. duri c+pi c⇌2dr1p c+ura c, EC 2.4.2.1, 2.4.2.2, 2.4.2.3, 2.4.2.4
   pi c Phosphate + duri c Deoxyuridine <=> ura c Uracil + 2dr1p c 2-Deoxy-D-ribose 1-phosphate  (cytosol)

86. dgsn c+pi c⇌2dr1p c+gua c, EC 2.4.2.1, 2.4.2.4
   pi c Phosphate + dgsn c Deoxyguanosine <=> gua c Guanine + 2dr1p c 2-Deoxy-D-ribose 1-phosphate  (cytosol)

87. gua c+prpp c→gmp c+ppi c, EC 2.4.2.7, 2.4.2.8, 2.4.2.22
   gua c Guanine + prpp c 5-Phospho-alpha-D-ribose 1-diphosphate => gmp c GMP C10H12N5O8P + ppi c Diphosphate  (cytosol)
   Genes: WP_011097707

88. gmp c+h2o c→gsn c+pi c, EC 3.1.3.5
   gmp c GMP C10H12N5O8P + h2o c H2O H2O => pi c Phosphate + gsn c Guanosine  (cytosol)

89. atp c+gsn c→adp c+gmp c+h c, EC 2.7.1.73
   atp c ATP C10H12N5O13P3 + gsn c Guanosine => adp c ADP C10H12N5O10P2 + h c H+ + gmp c GMP C10H12N5O8P  (cytosol)

90. atp c+gmp c⇌adp c+gdp c, EC 2.7.4.8
   gmp c GMP C10H12N5O8P + atp c ATP C10H12N5O13P3 <=> adp c ADP C10H12N5O10P2 + gdp c GDP C10H12N5O11P2  (cytosol)
   Genes: WP_004089638

91. ctp c+h c+h2o c→nh4 c+utp c, EC 3.5.4.13
   h c H+ + ctp c CTP C9H12N3O14P3 + h2o c H2O H2O => utp c UTP C9H11N2O15P3 + nh4 c Ammonium  (cytosol)
   Genes: WP_004090655

92. atp c+cdg c+nh4 c→adp c+h c+h2o c+pi c+preq0 c, EC 6.3.4.20
   cdg c 7-deaza-7-carboxyguanine + atp c ATP C10H12N5O13P3 + nh4 c Ammonium => pi c Phosphate + adp c ADP C10H12N5O10P2 + h c H+ + h2o c H2O H2O + preq0 c 7-cyano-7-carbaguanine  (cytosol)
   Genes: WP_004087287

93. h c+nadph c+o2 c+omtta c→h2o c+nadp c+homtta c
   h c H+ + nadph c Nicotinamide adenine dinucleotide phosphate - reduced + omtta c Octa-methyl tetracontatricosanoic acid (C34:0, 8 methyl-branched carbons) + o2 c O2 O2 => homtta c 10 hydroxy octa-methyl tetracontatricosanoic acid (C34:0, 8 methyl-branched carbons, 1 hydroxylated carbon) + nadp c Nicotinamide adenine dinucleotide phosphate + h2o c H2O H2O  (cytosol)

94. atp c+2.0lys L c+2.0nadp c+3.5o2 c+occoa c+ser L c+salc c+bhb c→adp c+co2 c+coa c+2.0h c+5.0h2o c+2.0nadph c+pi c+cmcbtt c
   occoa c Octanoyl-CoA (n-C8:0CoA) + 2 nadp c Nicotinamide adenine dinucleotide phosphate + 2 lys L c L-Lysine + ser L c L-Serine + salc c Salicylate + atp c ATP C10H12N5O13P3 + 3.5 o2 c O2 O2 + bhb c (R)-3-Hydroxybutanoate => pi c Phosphate + adp c ADP C10H12N5O10P2 + 2 h c H+ + 2 nadph c Nicotinamide adenine dinucleotide phosphate - reduced + co2 c CO2 CO2 + cmcbtt c Carboxymycobactin T (R=8 carbon, final carbon is carboxyl group) + 5 h2o c H2O H2O + coa c Coenzyme A  (cytosol)

95. atp c+9.0coa c+8.0fad c+8.0h2o c+8.0nad c+ocdca c→9.0accoa c+amp c+8.0fadh2 c+8.0h c+8.0nadh c+ppi c
   8 fad c Flavin adenine dinucleotide oxidized + 8 nad c Nicotinamide adenine dinucleotide + ocdca c Octadecanoate (n-C18:0) + atp c ATP C10H12N5O13P3 + 8 h2o c H2O H2O + 9 coa c Coenzyme A => amp c AMP C10H12N5O7P + 9 accoa c Acetyl-CoA + 8 h c H+ + 8 nadh c Nicotinamide adenine dinucleotide - reduced + ppi c Diphosphate + 8 fadh2 c Flavin adenine dinucleotide reduced  (cytosol)

96. ACP c+accoa c⇌acACP c+coa c, EC 2.3.1.180, 2.3.1.179, 2.3.1.86, 2.3.1.85, 2.3.1.41, 2.3.1.38
   accoa c Acetyl-CoA + ACP c Acyl carrier protein <=> acACP c Acetyl-ACP + coa c Coenzyme A  (cytosol)
   Genes: WP_004089596 or WP_011097568 or WP_004088333

97. acACP c+h c+malACP c→ACP c+actACP c+co2 c, EC 2.3.1.180, 2.3.1.179, 2.3.1.86, 2.3.1.85, 2.3.1.41
   h c H+ + malACP c Malonyl-[acyl-carrier protein] + acACP c Acetyl-ACP => actACP c Acetoacetyl-ACP + co2 c CO2 CO2 + ACP c Acyl carrier protein  (cytosol)
   Genes: WP_004089596 or WP_011097568 or WP_004088333

98. ACP c+phdcacoa c⇌coa c+phdcaACP c
   ACP c Acyl carrier protein + phdcacoa c Phenol palmitic coenzyme A <=> phdcaACP c Phenol palmitic acid ACP + coa c Coenzyme A  (cytosol)

99. coa c+nad c+pyr c→accoa c+co2 c+nadh c, EC 1.2.4.1, 1.2.1.51, 1.8.1.4, 2.3.1.12
   nad c Nicotinamide adenine dinucleotide + pyr c Pyruvate + coa c Coenzyme A => accoa c Acetyl-CoA + nadh c Nicotinamide adenine dinucleotide - reduced + co2 c CO2 CO2  (cytosol)

100. accoa c+atp c+hco3 c→adp c+h c+malcoa c+pi c, EC 6.4.1.2
   accoa c Acetyl-CoA + atp c ATP C10H12N5O13P3 + hco3 c Bicarbonate => pi c Phosphate + adp c ADP C10H12N5O10P2 + h c H+ + malcoa c Malonyl CoA C24H33N7O19P3S  (cytosol)
   Genes: WP_011097582 and WP_004089945 and WP_004572946 and WP_004088953

101. 4.0h c+iscu 4fe4s c→4fe4s c+iscu c
   4 h c H+ + iscu 4fe4s c IscU with bound [4Fe-4S] cluster => 4fe4s c [4Fe-4S] iron-sulfur cluster + iscu c IscU scaffold protein  (cytosol)

102. 2fe1s c+iscssh c+iscu c→4.0h c+iscs c+iscu 2fe2s c
   iscssh c IscS with bound sulfur + 2fe1s c [2Fe-1S] desulfurated iron-sulfur cluster + iscu c IscU scaffold protein => iscs c IscS sulfur acceptor protein + 4 h c H+ + iscu 2fe2s c IscU with bound [2Fe-2S] cluster  (cytosol)

103. 2mahmp c+4mpetz c+h c→ppi c+thmmp c, EC 2.5.1.3
   h c H+ + 2mahmp c 2-Methyl-4-amino-5-hydroxymethylpyrimidine diphosphate + 4mpetz c 4-Methyl-5-(2-phosphoethyl)-thiazole => thmmp c Thiamin monophosphate + ppi c Diphosphate  (cytosol)
   Genes: WP_011098322

104. g1p c+h c+utp c⇌ppi c+udpg c, EC 2.7.7.64, 2.7.7.9
   utp c UTP C9H11N2O15P3 + h c H+ + g1p c D-Glucose 1-phosphate <=> ppi c Diphosphate + udpg c UDPglucose  (cytosol)
   Genes: WP_012382701

105. atp c+pi c⇌adp c+ppi c
   pi c Phosphate + atp c ATP C10H12N5O13P3 <=> adp c ADP C10H12N5O10P2 + ppi c Diphosphate  (cytosol)
   Genes: WP_011098052

106. atp c+coa c+prephth c⇌amp c+ppi c+prephthcoa c
   atp c ATP C10H12N5O13P3 + coa c Coenzyme A + prephth c Phthiocerol precursor <=> amp c AMP C10H12N5O7P + ppi c Diphosphate + prephthcoa c Phthiocerol precursor bound coenzyme A  (cytosol)
   Genes: WP_004090576

107. atp c+coa c+phdca c⇌amp c+ppi c+phdcacoa c
   atp c ATP C10H12N5O13P3 + phdca c Phenol palmitic acid + coa c Coenzyme A <=> amp c AMP C10H12N5O7P + ppi c Diphosphate + phdcacoa c Phenol palmitic coenzyme A  (cytosol)

108. ACP c+prephthcoa c⇌coa c+prephthACP c
   ACP c Acyl carrier protein + prephthcoa c Phthiocerol precursor bound coenzyme A <=> prephthACP c Phthiocerol precursor bound ACP + coa c Coenzyme A  (cytosol)

109. 4mop c+coa c+nad c→co2 c+nadh c+ivcoa c, EC 1.2.1.25
   nad c Nicotinamide adenine dinucleotide + 4mop c 4-Methyl-2-oxopentanoate + coa c Coenzyme A => nadh c Nicotinamide adenine dinucleotide - reduced + co2 c CO2 CO2 + ivcoa c Isovaleryl-CoA  (cytosol)

110. 2.0h c+mlthf c+nadh c→5mthf c+nad c, EC 1.5.1.20
   2 h c H+ + nadh c Nicotinamide adenine dinucleotide - reduced + mlthf c 5,10-Methylenetetrahydrofolate => nad c Nicotinamide adenine dinucleotide + 5mthf c 5-Methyltetrahydrofolate  (cytosol)

111. 5mthf c+hcys L c→h c+met L c+thf c, EC 2.1.1.13
   hcys L c L-Homocysteine + 5mthf c 5-Methyltetrahydrofolate => h c H+ + met L c L-Methionine + thf c 5,6,7,8-Tetrahydrofolate  (cytosol)

112. 2.0h c+nadh c+hmbpp c→h2o c+ipdp c+nad c
   2 h c H+ + nadh c Nicotinamide adenine dinucleotide - reduced + hmbpp c Hmbpp c => nad c Nicotinamide adenine dinucleotide + ipdp c Isopentenyl diphosphate + h2o c H2O H2O  (cytosol)
   Genes: WP_004088705

113. grdp c+ipdp c→frdp c+ppi c, EC 2.5.1.10
   grdp c Geranyl diphosphate + ipdp c Isopentenyl diphosphate => ppi c Diphosphate + frdp c Farnesyl diphosphate  (cytosol)
   Genes: WP_004087914 or WP_012382601 or WP_011098351

114. frdp c+ipdp c→ppi c+ggdp c, EC 2.5.1.29
   frdp c Farnesyl diphosphate + ipdp c Isopentenyl diphosphate => ggdp c Geranylgeranyl diphosphate C20H33O7P2 + ppi c Diphosphate  (cytosol)
   Genes: WP_011098351

115. 7.0ipdp c+ggdp c→7.0ppi c+udcpdp c
   ggdp c Geranylgeranyl diphosphate C20H33O7P2 + 7 ipdp c Isopentenyl diphosphate => 7 ppi c Diphosphate + udcpdp c Undecaprenyl diphosphate  (cytosol)
   Genes: WP_012382601

116. h2o c+udcpdp c→h c+pi c+udcpp c
   udcpdp c Undecaprenyl diphosphate + h2o c H2O H2O => pi c Phosphate + h c H+ + udcpp c Undecaprenyl phosphate  (cytosol)
   Genes: WP_004090354

117. 3.0h c+malcoa c+2.0nadph c+ttdca c→co2 c+coa c+h2o c+hdca c+2.0nadp c, EC 2.3.1.85
   3 h c H+ + 2 nadph c Nicotinamide adenine dinucleotide phosphate - reduced + ttdca c Tetradecanoate (n-C14:0) + malcoa c Malonyl CoA C24H33N7O19P3S => co2 c CO2 CO2 + 2 nadp c Nicotinamide adenine dinucleotide phosphate + hdca c Hexadecanoate (n-C16:0) + h2o c H2O H2O + coa c Coenzyme A  (cytosol)

118. 4hbz c+atp c+coa c→amp c+ppi c+4hbzcoa c, EC 6.2.1.27
   4hbz c 4-Hydroxybenzoate + atp c ATP C10H12N5O13P3 + coa c Coenzyme A => amp c AMP C10H12N5O7P + ppi c Diphosphate + 4hbzcoa c 4 hydroxybenoyl CoA C28H36N7O18P3S  (cytosol)
   Genes: WP_004090576 or WP_004087830

119. atp c+coa c+hdcea c→amp c+hdcoa c+ppi c
   hdcea c Hexadecenoate (n-C16:1) + atp c ATP C10H12N5O13P3 + coa c Coenzyme A => amp c AMP C10H12N5O7P + ppi c Diphosphate + hdcoa c Hexadecenoyl-CoA (n-C16:1CoA)  (cytosol)
   Genes: WP_004090576 or WP_011097686 or WP_004087830

120. atp c+coa c+ocdca c→amp c+ppi c+stcoa c, EC 6.2.1.3
   ocdca c Octadecanoate (n-C18:0) + atp c ATP C10H12N5O13P3 + coa c Coenzyme A => amp c AMP C10H12N5O7P + ppi c Diphosphate + stcoa c Stearoyl-CoA (n-C18:0CoA)  (cytosol)
   Genes: WP_004090576 or WP_011097686 or WP_004087830

121. h2o c+stcoa c→coa c+h c+ocdca c, EC 3.1.2.2
   stcoa c Stearoyl-CoA (n-C18:0CoA) + h2o c H2O H2O => h c H+ + ocdca c Octadecanoate (n-C18:0) + coa c Coenzyme A  (cytosol)
   Genes: WP_004089087

122. coa c+pyr c→accoa c+for c, EC 2.3.1.54
   pyr c Pyruvate + coa c Coenzyme A => accoa c Acetyl-CoA + for c Formate  (cytosol)

123. accoa c+8.0h c+3.0malcoa c+6.0nadph c→3.0co2 c+4.0coa c+2.0h2o c+6.0nadp c+octa c, EC 2.3.1.85
   accoa c Acetyl-CoA + 8 h c H+ + 6 nadph c Nicotinamide adenine dinucleotide phosphate - reduced + 3 malcoa c Malonyl CoA C24H33N7O19P3S => octa c Octanoate (n-C8:0) + 3 co2 c CO2 CO2 + 6 nadp c Nicotinamide adenine dinucleotide phosphate + 2 h2o c H2O H2O + 4 coa c Coenzyme A  (cytosol)

124. atp c+7.0coa c+6.0fad c+6.0h2o c+6.0nad c+ttdca c→7.0accoa c+amp c+6.0fadh2 c+6.0h c+6.0nadh c+ppi c
   6 fad c Flavin adenine dinucleotide oxidized + 6 nad c Nicotinamide adenine dinucleotide + ttdca c Tetradecanoate (n-C14:0) + atp c ATP C10H12N5O13P3 + 6 h2o c H2O H2O + 7 coa c Coenzyme A => amp c AMP C10H12N5O7P + 7 accoa c Acetyl-CoA + 6 h c H+ + 6 nadh c Nicotinamide adenine dinucleotide - reduced + ppi c Diphosphate + 6 fadh2 c Flavin adenine dinucleotide reduced  (cytosol)

125. 3mob c+accoa c+h2o c→3c3hmp c+coa c+h c, EC 2.3.3.13
   accoa c Acetyl-CoA + 3mob c 3-Methyl-2-oxobutanoate + h2o c H2O H2O => 3c3hmp c 3-Carboxy-3-hydroxy-4-methylpentanoate + h c H+ + coa c Coenzyme A  (cytosol)
   Genes: WP_004087436

126. 2ippm c+h2o c⇌3c3hmp c, EC 4.2.1.33
   2ippm c 2-Isopropylmaleate + h2o c H2O H2O <=> 3c3hmp c 3-Carboxy-3-hydroxy-4-methylpentanoate  (cytosol)
   Genes: WP_004091187 and WP_004089811

127. atp c+coa c+4.0h c+bz c→amp c+ppi c+benzcoa c, EC 6.2.1.25
   4 h c H+ + bz c Benzoate + atp c ATP C10H12N5O13P3 + coa c Coenzyme A => amp c AMP C10H12N5O7P + ppi c Diphosphate + benzcoa c Benzoyl-CoA  (cytosol)
   Genes: WP_004090576 or WP_004087830

128. atp c+coa c+sucbz c→amp c+ppi c+sbzcoa c, EC 6.2.1.26
   sucbz c O-Succinylbenzoate + atp c ATP C10H12N5O13P3 + coa c Coenzyme A => amp c AMP C10H12N5O7P + sbzcoa c O-Succinylbenzoyl-CoA + ppi c Diphosphate  (cytosol)

129. h c+sbzcoa c→14dhncoa c+h2o c
   sbzcoa c O-Succinylbenzoyl-CoA + h c H+ => h2o c H2O H2O + 14dhncoa c 1,4-dihydroxy-2-napthoyl-CoA  (cytosol)

130. 14dhncoa c+h2o c→coa c+dhna c+h c
   h2o c H2O H2O + 14dhncoa c 1,4-dihydroxy-2-napthoyl-CoA => h c H+ + dhna c 1,4-Dihydroxy-2-naphthoate + coa c Coenzyme A  (cytosol)

131. ACP c+arachcoa c⇌coa c+arachACP c
   ACP c Acyl carrier protein + arachcoa c Arachidyl coenzyme A <=> arachACP c Eicosanoyl-ACP (n-C20:0) + coa c Coenzyme A  (cytosol)

132. atp c+coa c+succ c⇌adp c+pi c+succoa c, EC 6.2.1.5
   succ c Succinate + atp c ATP C10H12N5O13P3 + coa c Coenzyme A <=> pi c Phosphate + adp c ADP C10H12N5O10P2 + succoa c Succinyl-CoA  (cytosol)
   Genes: WP_011098059 and WP_004087631

133. h2o c+iacgam3p c⇌2.0h c+pi c+iacgam c
   iacgam3p c 1-O-(2-Acetamido-2-deoxy-alpha-D-glucopyranosyl)-1D-myo-inositol 3-phosphate + h2o c H2O H2O <=> pi c Phosphate + 2 h c H+ + iacgam c 1D-myo-inositol 2-Acetamido-2-deoxy-D-glucopyranoside  (cytosol)

134. h c+nadh c+tdec2eACP c→dcaACP c+nad c
   tdec2eACP c Trans-Dec-2-enoyl-[acyl-carrier protein] + h c H+ + nadh c Nicotinamide adenine dinucleotide - reduced => nad c Nicotinamide adenine dinucleotide + dcaACP c Decanoyl-ACP (n-C10:0ACP)  (cytosol)
   Genes: WP_004572945

135. dcaACP c+h c+malACP c→3oddecACP c+ACP c+co2 c, EC 2.3.1.86
   h c H+ + malACP c Malonyl-[acyl-carrier protein] + dcaACP c Decanoyl-ACP (n-C10:0ACP) => co2 c CO2 CO2 + ACP c Acyl carrier protein + 3oddecACP c 3-Oxododecanoyl-[acyl-carrier protein]  (cytosol)
   Genes: WP_004089596 or WP_011097568 or WP_004088333

136. 3oddecACP c+h c+nadph c⇌3hddecACP c+nadp c, EC 1.1.1.100, 2.3.1.86, 2.3.1.85
   h c H+ + nadph c Nicotinamide adenine dinucleotide phosphate - reduced + 3oddecACP c 3-Oxododecanoyl-[acyl-carrier protein] <=> nadp c Nicotinamide adenine dinucleotide phosphate + 3hddecACP c (R)-3-Hydroxydodecanoyl-[acyl-carrier protein]  (cytosol)
   Genes: WP_011097886 or WP_004089947 or WP_004090592 or WP_004572945 or WP_004087912 or WP_004572794

137. 3hddecACP c→h2o c+tddec2eACP c, EC 2.3.1.86, 2.3.1.85, 4.2.1.59, 4.2.1.58, 4.2.1.60, 4.2.1.61
   3hddecACP c (R)-3-Hydroxydodecanoyl-[acyl-carrier protein] => tddec2eACP c Trans-Dodec-2-enoyl-[acyl-carrier protein] + h2o c H2O H2O  (cytosol)
   Genes: WP_004090967

138. h c+nadph c+tddec2eACP c→ddcaACP c+nadp c, EC 2.3.1.86
   h c H+ + nadph c Nicotinamide adenine dinucleotide phosphate - reduced + tddec2eACP c Trans-Dodec-2-enoyl-[acyl-carrier protein] => nadp c Nicotinamide adenine dinucleotide phosphate + ddcaACP c Dodecanoyl-ACP (n-C12:0ACP)  (cytosol)
   Genes: WP_004572945

139. ddcaACP c+h c+malACP c→3omrsACP c+ACP c+co2 c, EC 2.3.1.86
   h c H+ + malACP c Malonyl-[acyl-carrier protein] + ddcaACP c Dodecanoyl-ACP (n-C12:0ACP) => co2 c CO2 CO2 + ACP c Acyl carrier protein + 3omrsACP c 3-Oxotetradecanoyl-[acyl-carrier protein]  (cytosol)
   Genes: WP_004089596 or WP_011097568 or WP_004088333

140. 3omrsACP c+h c+nadph c⇌3hmrsACP c+nadp c, EC 1.1.1.100, 2.3.1.86, 2.3.1.85
   h c H+ + nadph c Nicotinamide adenine dinucleotide phosphate - reduced + 3omrsACP c 3-Oxotetradecanoyl-[acyl-carrier protein] <=> nadp c Nicotinamide adenine dinucleotide phosphate + 3hmrsACP c (R)-3-Hydroxytetradecanoyl-[acyl-carrier protein]  (cytosol)
   Genes: WP_011097886 or WP_004089947 or WP_004090592 or WP_004572945 or WP_004087912 or WP_004572794

141. 3hmrsACP c+u3hgn c→ACP c+h c+u23gn c
   3hmrsACP c (R)-3-Hydroxytetradecanoyl-[acyl-carrier protein] + u3hgn c UDP-3-N-(3-hydroxytetradecanoyl)-glucose-2,3-diamine => h c H+ + u23gn c UDP-2,3-bis(3-hydroxytetradecanoyl)glucosediamine + ACP c Acyl carrier protein  (cytosol)
   Genes: WP_004088281

142. 3hmrsACP c+uacgam c⇌ACP c+u3aga c, EC 2.3.1.129
   uacgam c UDP-N-acetyl-D-glucosamine + 3hmrsACP c (R)-3-Hydroxytetradecanoyl-[acyl-carrier protein] <=> ACP c Acyl carrier protein + u3aga c UDP-3-O-(3-hydroxytetradecanoyl)-N-acetylglucosamine  (cytosol)
   Genes: WP_004090421

143. 4hbz c+ACP c+atp c→amp c+ppi c+4hbzACP c
   ACP c Acyl carrier protein + 4hbz c 4-Hydroxybenzoate + atp c ATP C10H12N5O13P3 => amp c AMP C10H12N5O7P + ppi c Diphosphate + 4hbzACP c 4-hydroxybenzoyl ACP  (cytosol)

144. 24.0h c+8.0malACP c+16.0nadph c+4hbzACP c→8.0ACP c+8.0co2 c+8.0h2o c+16.0nadp c+phdcaACP c
   24 h c H+ + 16 nadph c Nicotinamide adenine dinucleotide phosphate - reduced + 8 malACP c Malonyl-[acyl-carrier protein] + 4hbzACP c 4-hydroxybenzoyl ACP => 8 co2 c CO2 CO2 + 8 ACP c Acyl carrier protein + 16 nadp c Nicotinamide adenine dinucleotide phosphate + phdcaACP c Phenol palmitic acid ACP + 8 h2o c H2O H2O  (cytosol)

145. ACP c+atp c+mocdca c→amp c+ppi c+mstrACP c
   ACP c Acyl carrier protein + atp c ATP C10H12N5O13P3 + mocdca c 10-methylstearic acid => amp c AMP C10H12N5O7P + ppi c Diphosphate + mstrACP c 10methyl stearyoyl-ACP  (cytosol)

146. 3hmrsACP c+uacgnn c⇌ACP c+h c+u3agn c
   3hmrsACP c (R)-3-Hydroxytetradecanoyl-[acyl-carrier protein] + uacgnn c UDP-2-N-acetylglucose-2,3-diamine <=> h c H+ + ACP c Acyl carrier protein + u3agn c UDP-3-N-(3-hydroxytetradecanoyl)-2-N-acetylglucosediamine  (cytosol)
   Genes: WP_004090421

147. ACP c+atp c+hdca c→amp c+palmACP c+ppi c, EC 6.2.1.20
   ACP c Acyl carrier protein + hdca c Hexadecanoate (n-C16:0) + atp c ATP C10H12N5O13P3 => amp c AMP C10H12N5O7P + ppi c Diphosphate + palmACP c Palmitoyl-ACP (n-C16:0ACP)  (cytosol)

148. h c+malACP c+palmACP c→3ooctdACP c+ACP c+co2 c, EC 2.3.1.41
   h c H+ + malACP c Malonyl-[acyl-carrier protein] + palmACP c Palmitoyl-ACP (n-C16:0ACP) => 3ooctdACP c 3-Oxooctadecanoyl-[acyl-carrier protein] + co2 c CO2 CO2 + ACP c Acyl carrier protein  (cytosol)
   Genes: WP_004089596 or WP_011097568 or WP_004088333